# Biosynthesis of secondary metabolites - Candidatus Borrelia undatumii AG58
KEGG pathway buw01110
Organism: Candidatus Borrelia undatumii AG58
Derived from the reference map by orthology, which does not show that the pathway is active here.
Only part of this genome's gene assignments is listed here.
Class: Pathway map

Reactions
  L-Glutamate <=> L-Glutamyl-tRNA(Glu). tRNA(Glu) + L-Glutamate + ATP <=> L-Glutamyl-tRNA(Glu) + Diphosphate + AMP (R05578, EC 6.1.1.17). Catalysed by glutamyl-tRNA synthetase: gltX (LKV13_01855).
  L-Methionine <=> S-Adenosyl-L-methionine. Orthophosphate + Diphosphate + S-Adenosyl-L-methionine <=> ATP + L-Methionine + H2O (R00177, EC 2.5.1.6). Catalysed by S-adenosylmethionine synthetase: metK (LKV13_01875).
  Pyruvate <=> Phosphoenolpyruvate. ATP + Pyruvate <=> ADP + Phosphoenolpyruvate (R00200, EC 2.7.1.40). Catalysed by pyruvate kinase: pyk (LKV13_01745).
  2-Phospho-D-glycerate <=> 3-Phospho-D-glycerate (R01518, EC 5.4.2.11). Catalysed by 2,3-bisphosphoglycerate-dependent phosphoglycerate mutase: gpmA (LKV13_03355).
  D-Glyceraldehyde 3-phosphate <=> 3-Phospho-D-glyceroyl phosphate. D-Glyceraldehyde 3-phosphate + Orthophosphate + NAD+ <=> 3-Phospho-D-glyceroyl phosphate + NADH + H+ (R01061, EC 1.2.1.12). Catalysed by glyceraldehyde 3-phosphate dehydrogenase (phosphorylating): gap (LKV13_00275).
  6-Phospho-D-gluconate <=> D-Ribulose 5-phosphate. 6-Phospho-D-gluconate + NADP+ <=> D-Ribulose 5-phosphate + CO2 + NADPH + H+ (R01528, EC 1.1.1.44). Catalysed by 6-phosphogluconate dehydrogenase: gnd (LKV13_02845).
  6-Phospho-D-gluconate <=> D-Ribulose 5-phosphate. 6-Phospho-D-gluconate + NAD+ <=> D-Ribulose 5-phosphate + CO2 + NADH + H+ (R10221, EC 1.1.1.343). Catalysed by 6-phosphogluconate dehydrogenase: gnd.
